Pathway: Lysosome - Paenibacillus polymyxa SQR-21
KEGG pathway ppq04142
Organism: Paenibacillus polymyxa SQR-21 (Prokaryotes > Bacteria > Bacilli > Paenibacillus)
Genes are placed on KEGG's reference pathway by orthology. The organism may not use every step.
Class: Cellular Processes > Transport and catabolism

Genes:
* PPSQR21_006730: o-glycosyl hydrolase family 30 [K01201; EC 3.2.1.45]
* PPSQR21_009550: glycoside hydrolase family protein [K01201; EC 3.2.1.45]
* PPSQR21_025100: beta-galactosidase [K01195; EC 3.2.1.31]
* PPSQR21_018590: family 2 glycoside hydrolase [K01192; EC 3.2.1.25]
* PPSQR21_003430: hyalurononglucosaminidase [K01197; EC 3.2.1.35]
